target_model_Cluster24_nrps (kaist-sbml/gem): Penicillin and cephalosporin biosynthesis
Organism: an organism or community that the file does not name
3 reactions and 7 genes.

1. Penicillin hydrolase
   Penicillin + H2O <=> Penicilloic  (cytoplasm)
   Genes: SVEN_RS01450 or SVEN_RS00395 or SVEN_RS26415 or SVEN_RS06310 or SVEN_RS14765

2. Acyl-CoA:isopenicillin N N-acyltransferase
   L-2-aminoadipate + H+ + Coenzyme A + Penicillin <=> Isopenicillin + H2O + acyl-CoA  (cytoplasm)
   Genes: SVEN_RS00190

3. cephalosporin C:oxygen oxidoreductase (deaminating)
   (7R)-7-(5-Carboxy-5-oxopentanoyl)aminocephalosporinate + Ammonium + Hydrogen peroxide <=> H2O + O2 + Cephalosporin  (cytoplasm)
   Genes: SVEN_RS35350